ethylene glycol degradation in an organism or community that the file does not name
Subsystem of GCA_001077535.2 (dienerlab/2026_strain_course), a genome-scale metabolic model of an organism or community that the file does not name. It holds 6 reactions and 4 genes.

1. 1,2-Ethanediol:NAD+ oxidoreductase (rxn01305_c0), EC 1.1.1.77
   NAD + 1,2-Ethanediol ⇌ H+ + NADH + Glycolaldehyde  (cytosol)
   Genes: CP011968_1_2867 or CP011968_1_2907 or CP011968_1_447
   KEGG R01781; MetaNetX MNXR107167

2. glycolaldehyde:NAD+ oxidoreductase (rxn00979_c0), EC 1.2.1.21
   H2O + NAD + Glycolaldehyde ⇌ 2 H+ + NADH + Glycolate  (cytosol)
   Genes: CP011968_1_621
   KEGG R01333; MetaNetX MNXR100060

3. Propane-1,2-diol:NAD+ oxidoreductase (rxn01615_c0), EC 1.1.1.77
   NAD + 1,2-Propanediol ⇌ H+ + NADH + L-Lactaldehyde  (cytosol)
   Genes: CP011968_1_2867 or CP011968_1_2907 or CP011968_1_447
   KEGG R02257; MetaNetX MNXR107413

4. (S)-lactaldehyde:NAD+ oxidoreductase (rxn01053_c0), EC 1.2.1.22
   H2O + NAD + L-Lactaldehyde → 2 H+ + NADH + L-Lactate  (cytosol)
   Genes: CP011968_1_621
   KEGG R01446; MetaNetX MNXR101018

5. (S)-Propane-1,2-diol:NAD+ oxidoreductase (rxn15317_c0), EC 1.1.1.77
   NAD + (2S)-propane-1,2-diol ⇌ H+ + NADH + L-Lactaldehyde  (cytosol)
   Genes: CP011968_1_2867 or CP011968_1_2907 or CP011968_1_447

6. (R)-Propane-1,2-diol:NAD+ oxidoreductase (rxn02209_c0), EC 1.1.1.77
   NAD + (R)-1,2-Propanediol ⇌ H+ + NADH + D-Lactaldehyde  (cytosol)
   Genes: CP011968_1_2867 or CP011968_1_2907 or CP011968_1_447
   KEGG R03080; MetaNetX MNXR95713